One subsystem of Gut microbiome atlas model msp_0205, a genome-scale metabolic model of Firmicutes bacterium CAG:124 (metagenomic species pangenome msp_0205): 6 reactions.
The model file names no subsystems; reactions are grouped by the subsystem or pathway that their identifiers have in BiGG, VMH, KEGG or MetaCyc, so a group may be only a fragment of its pathway.

1. ATP:pyridoxal 5'-phosphotransferase, EC 2.7.1.35
   ATP + Pyridoxal => ADP + Pyridoxal phosphate  (cytosol)

2. Pyridoxine:NADP+ 4-oxidoreductase, EC 1.1.1.65
   NADPH + H+ + Pyridoxal => NADP + Pyridoxol  (cytosol)

3. ATP:pyridoxal 5'-phosphotransferase, EC 2.7.1.35
   ATP + Pyridoxol => ADP + Pyridoxine phosphate  (cytosol)

4. ATP:pyridoxal 5'-phosphotransferase, EC 2.7.1.35
   ATP + PM => ADP + Pyridoxamine phosphate  (cytosol)

5. O-Phospho-4-hydroxy-L-threonine:2-oxoglutarate aminotransferase, EC 2.6.1.52
   2-Oxoglutarate + 4-(Phosphonooxy)-threonine <=> L-Glutamate + 2-Oxo-3-hydroxy-4-phosphobutanoate  (cytosol)

6. O-Phospho-4-hydroxy-L-threonine phospho-lyase (adding water), EC 4.2.3.1
   H2O + 4-(Phosphonooxy)-threonine => Phosphate + H+ + 4-Hydroxy-L-threonine  (cytosol)

Subsystem: Vitamin B6 metabolism